One subsystem of . (ModelSEED/MicrobiomeNotebooks), a genome-scale metabolic model of Phocaeicola dorei DSM 17855: 17 reactions and 10 genes.
The model file names no subsystems; reactions are grouped by the subsystem or pathway that their identifiers have in BiGG, VMH, KEGG or MetaCyc, so a group may be only a fragment of its pathway.

1. L-aspartate-4-semialdehyde hydro-lyase [adding pyruvate and cyclizing; (2S,4S)-4-hydroxy-2,3,4,5-tetrahydrodipicolinate-forming], EC 4.3.3.7
   Pyruvate + L-Aspartate4-semialdehyde -> H2O + H+ + (2S,4S)-4-Hydroxy-2,3,4,5-tetrahydrodipicolinate  (cytosol)
   Genes: NONBJF_18905 and NONBJF_15710

2. 2,3,4,5-tetrahydrodipicolinate:NADP+ 4-oxidoreductase
   H2O + NADP + tetrahydrodipicolinate <-> NADPH + H+ + (2S,4S)-4-Hydroxy-2,3,4,5-tetrahydrodipicolinate  (cytosol)
   Genes: NONBJF_07350

3. 2,3,4,5-tetrahydrodipicolinate:NAD+ 4-oxidoreductase, EC 1.17.1.8
   H2O + NAD + tetrahydrodipicolinate <-> NADH + H+ + (2S,4S)-4-Hydroxy-2,3,4,5-tetrahydrodipicolinate  (cytosol)
   Genes: NONBJF_07350

4. LL-2,6-Diaminoheptanedioate 2-epimerase, EC 5.1.1.7
   LL-2,6-Diaminopimelate <-> meso-2,6-Diaminopimelate  (cytosol)
   Genes: NONBJF_15700

5. UDP-N-acetylmuramoyl-L-alanyl-D-glutamate:(L)-meso-2,6-diaminoheptanedioate gamma-ligase (ADP-forming), EC 6.3.2.13
   ATP + meso-2,6-Diaminopimelate + UDP-N-acetylmuramoyl-L-alanyl-D-glutamate -> ADP + Phosphate + H+ + UDP-N-acetylmuramoyl-L-alanyl-D-gamma-glutamyl-meso-2-6-diaminopimelate  (cytosol)
   Genes: NONBJF_08295

6. UDP-N-acetylmuramoyl-L-alanyl-D-glutamyl-meso-2,6-diaminoheptanedioate:D-alanyl-D-alanine ligase(ADP-forming), EC 6.3.2.10, 6.3.2.15
   ATP + Ala-Ala + UDP-N-acetylmuramoyl-L-alanyl-D-gamma-glutamyl-meso-2-6-diaminopimelate -> ADP + Phosphate + H+ + UDP-N-acetylmuramoyl-L-alanyl-D-glutamyl-6-carboxy-L-lysyl-D-alanyl- D-alanine  (cytosol)
   Genes: NONBJF_02605 or NONBJF_09570

7. meso-2,6-diaminoheptanedioate:NADP+ oxidoreductase (deaminating), EC 1.4.1.16
   H2O + NADP + meso-2,6-Diaminopimelate <-> NADPH + NH3 + H+ + L-2-Amino-6-oxopimelate  (cytosol)
   Genes: NONBJF_09210

8. rxn03012, EC 3.5.99.-
   L-2-Amino-6-oxopimelate -> H2O + H+ + tetrahydrodipicolinate  (cytosol)

9. 2,3,4,5-Tetrahydrodipicolinate:NADP+ oxidoreductase, EC 1.3.1.26
   NADP + tetrahydrodipicolinate <-> NADPH + H+ + Dihydrodipicolinate  (cytosol)
   Genes: NONBJF_07350

10. Acetyl-CoA:L-2,3,4,5-tetrahydrodipicolinate N2-acetyltransferase, EC 2.3.1.89
   H2O + Acetyl-CoA + tetrahydrodipicolinate -> CoA + L-2-Acetamido-6-oxopimelate  (cytosol)

11. Acetyl-L,L-diaminopimelate aminotransferase, EC 2.6.1.-
   L-2-Acetamido-6-oxopimelate + L-Glutamate -> N-acetyl-LL-2,6-diaminopimelate + 2-Oxoglutarate  (cytosol)

12. LL-2,6-diaminoheptanedioate:2-oxoglutarate aminotransferase, EC 2.6.1.83
   2-Oxoglutarate + LL-2,6-Diaminopimelate -> H2O + L-Glutamate + H+ + tetrahydrodipicolinate  (cytosol)
   Genes: NONBJF_15695

13. acetyl-CoA:2-oxoglutarate C-acetyltransferase (thioester-hydrolysing, carboxymethyl forming), EC 2.3.3.14, 4.1.3.21
   H2O + Acetyl-CoA + 2-Oxoglutarate -> CoA + H+ + Homocitrate  (cytosol)

14. 2-Hydroxybutane-1,2,4-tricarboxylate hydro-lyase, EC 4.2.1.114
   Homocitrate -> cis-Homoaconitate + H2O  (cytosol)

15. Homoisocitrate hydro-lyase, EC 4.2.1.114, 4.2.1.36
   H2O + cis-Homoaconitate -> Homoisocitrate  (cytosol)

16. N6-Acetyl-LL-2,6-diaminoheptanedioate amidohydrolase, EC 3.5.1.47
   H2O + N-acetyl-LL-2,6-diaminopimelate -> Acetate + LL-2,6-Diaminopimelate  (cytosol)

17. meso-2,6-diaminoheptanedioate carboxy-lyase (L-lysine-forming), EC 4.1.1.20
   H+ + meso-2,6-Diaminopimelate -> CO2 + L-Lysine  (cytosol)
   Genes: NONBJF_21805

Subsystem: Lysine biosynthesis